output (mishakula-group/BioEMMA_article): inosine 5'-phosphate degradation
Organism: an organism or community that the file does not name
30 reactions and 11 genes.

reaction | equation | compartment | EC | gene rule | PMID
Adenosine 5'-monophosphate phosphohydrolase | H2O + AMP -> Phosphate + Adenosine | cytosol | 3.1.3.5 | GJPNBCKF_00796 or GJPNBCKF_02550 or GJPNBCKF_03803 | -
Adenosine:phosphate alpha-D-ribosyltransferase | Phosphate + Adenosine <-> Adenine + Ribose 1-phosphate | cytosol | 2.4.2.1 | GJPNBCKF_02296 | -
Deoxyadenosine:orthophosphate ribosyltransferase | Phosphate + Deoxyadenosine <-> Adenine + deoxyribose-1-phosphate | cytosol | 2.4.2.1 | GJPNBCKF_02296 | -
Deoxyguanosine:orthophosphate ribosyltransferase | Phosphate + Deoxyguanosine <-> Guanine + deoxyribose-1-phosphate | cytosol | 2.4.2.1 | GJPNBCKF_02294 or GJPNBCKF_02296 | -
guanosine:phosphate alpha-D-ribosyltransferase | Phosphate + Guanosine <-> Ribose 1-phosphate + Guanine | cytosol | 2.4.2.1 | GJPNBCKF_02296 | -
inosine:phosphate alpha-D-ribosyltransferase | Phosphate + Inosine <-> Ribose 1-phosphate + HYXN | cytosol | 2.4.2.1 | GJPNBCKF_02296 | -
hypoxanthine:NAD+ oxidoreductase | H2O + NAD + HYXN <-> H+ + NADH + XAN | cytosol | 1.17.1.4, 1.1.1.204 | (GJPNBCKF_02333 or GJPNBCKF_02348 or GJPNBCKF_04206) and GJPNBCKF_02335 | -
xanthine:NAD+ oxidoreductase | H2O + NAD + XAN <-> H+ + NADH + Urate | cytosol | 1.17.1.4, 1.1.1.204 | (GJPNBCKF_02333 or GJPNBCKF_02348 or GJPNBCKF_04206) and GJPNBCKF_02334 and GJPNBCKF_02335 | -
Deoxyinosine:orthophosphate ribosyltransferase | Phosphate + Deoxyinosine <-> HYXN + deoxyribose-1-phosphate | cytosol | 2.4.2.1 | GJPNBCKF_02294 or GJPNBCKF_02296 | -
deoxyuridine:orthophosphate 2-deoxy-D-ribosyltransferase | Phosphate + Deoxyuridine <-> Uracil + deoxyribose-1-phosphate | cytosol | 2.4.2.1 | GJPNBCKF_02294 or GJPNBCKF_02296 | -
purine-nucleoside:phosphate ribosyltransferase | Phosphate + Nebularine <-> Ribose 1-phosphate + Purine | cytosol | 2.4.2.1 | GJPNBCKF_02296 | -
Cytidine-5'-monophosphate phosphohydrolase | H2O + CMP -> Phosphate + Cytidine | cytosol | 3.1.3.5 | GJPNBCKF_00796 or GJPNBCKF_02550 or GJPNBCKF_03803 | -
Uridine 5'-monophosphate phosphohydrolase | H2O + UMP -> Phosphate + Uridine | cytosol | 3.1.3.5 | GJPNBCKF_00796 or GJPNBCKF_02550 or GJPNBCKF_03803 | -
Inosine 5'-monophosphate phosphohydrolase | H2O + IMP -> Phosphate + Inosine | cytosol | 3.1.3.5 | GJPNBCKF_00796 or GJPNBCKF_02550 or GJPNBCKF_03803 | -
IMP:NAD+ oxidoreductase | H2O + NAD + IMP <-> H+ + NADH + XMP | cytosol | 1.1.1.205, 1.2.1.14 | GJPNBCKF_01227 | -
Xanthosine 5'-phosphate phosphohydrolase | H2O + XMP -> Phosphate + Xanthosine | cytosol | 3.1.3.5 | GJPNBCKF_00796 or GJPNBCKF_02550 or GJPNBCKF_03803 | -
Xanthosine:orthophosphate ribosyltransferase | Phosphate + Xanthosine -> Ribose 1-phosphate + XAN | cytosol | 2.4.2.1 | GJPNBCKF_02296 | -
Guanosine 5'-monophosphate phosphohydrolase | H2O + GMP -> Phosphate + Guanosine | cytosol | 3.1.3.5 | GJPNBCKF_00796 or GJPNBCKF_02550 or GJPNBCKF_03803 | -
Thymidylate 5'-phosphohydrolase | H2O + dTMP -> Phosphate + Thymidine | cytosol | 3.1.3.5 | GJPNBCKF_00796 or GJPNBCKF_02550 or GJPNBCKF_03803 | -
2'-Deoxycytidine 5'-monophosphate phosphohydrolase | H2O + dCMP -> Phosphate + Deoxycytidine | cytosol | 3.1.3.5 | GJPNBCKF_00796 or GJPNBCKF_02550 or GJPNBCKF_03803 | -
2'-Deoxyguanosine 5'-monophosphate phosphohydrolase | H2O + dGMP -> Phosphate + Deoxyguanosine | cytosol | 3.1.3.5 | GJPNBCKF_00796 or GJPNBCKF_02550 or GJPNBCKF_03803 | -
2'-Deoxyadenosine 5'-monophosphate phosphohydrolase | H2O + dAMP -> Phosphate + Deoxyadenosine | cytosol | 3.1.3.5 | GJPNBCKF_00796 or GJPNBCKF_02550 or GJPNBCKF_03803 | -
2'-Deoxyuridine 5'-monophosphate phosphohydrolase | H2O + dUMP -> Phosphate + Deoxyuridine | cytosol | 3.1.3.5 | GJPNBCKF_00796 or GJPNBCKF_02550 or GJPNBCKF_03803 | -
Nicotinamide ribonucleotide phosphohydrolase | H2O + Nicotinamide ribonucleotide -> Phosphate + N-Ribosylnicotinamide | cytosol | 3.1.3.5 | GJPNBCKF_00796 or GJPNBCKF_02550 or GJPNBCKF_03803 | -
N-Ribosylnicotinamide:orthophosphate ribosyltransferase | Phosphate + N-Ribosylnicotinamide -> H+ + Nicotinamide + Ribose 1-phosphate | cytosol | 2.4.2.1 | GJPNBCKF_02296 | -
Nicotinate D-ribonucleotide phosphohydrolase | H2O + Nicotinate ribonucleotide -> Phosphate + Nicotinate D-ribonucleoside | cytosol | 3.1.3.5 | GJPNBCKF_00796 or GJPNBCKF_02550 or GJPNBCKF_03803 | -
Nicotinate D-ribonucleoside:orthophosphate ribosyltransferase | Phosphate + Nicotinate D-ribonucleoside -> H+ + Ribose 1-phosphate + Niacin | cytosol | 2.4.2.1 | GJPNBCKF_02296 | -
5'-ribonucleotide phosphohydrolase | H2O + 5'-Ribonucleotide -> Phosphate + H+ + Ribonucleoside | cytosol | 3.1.3.5 | GJPNBCKF_00796 or GJPNBCKF_02550 or GJPNBCKF_03803 | -
5'-nucleotidase (dIMP) | H2O + dIMP -> Phosphate + Deoxyinosine | cytosol | 3.1.3.5 | GJPNBCKF_00796 or GJPNBCKF_02550 or GJPNBCKF_03803 | -
6-thioinosine 5'-monophosphate:NAD+ oxidoreductase | H2O + NAD + 6-Thioinosine 5'-monophosphate <-> H+ + NADH + 6-Thioxanthine 5'-monophosphate | cytosol | 1.1.1.205, 1.2.1.14 | GJPNBCKF_01227 | -

Genes: GJPNBCKF_00796, GJPNBCKF_02550, GJPNBCKF_03803, GJPNBCKF_01227, GJPNBCKF_02296, GJPNBCKF_02333, GJPNBCKF_02348, GJPNBCKF_04206, GJPNBCKF_02335, GJPNBCKF_02294, GJPNBCKF_02334